# Nucleotide metabolism - Pogona vitticeps (central bearded dragon)
KEGG pathway pvt01232
Organism: Pogona vitticeps (central bearded dragon) (Eukaryotes > Animals > Reptiles > Squamata)
Projected from a reference pathway through KEGG orthologs, so not all of it need apply to this organism.
Class: Pathway map

## Deoxyribonucleotide biosynthesis, ADP/GDP/CDP/UDP => dATP/dGTP/dCTP/dUTP (module M00053, complete in this genome)
Step 1: ADP => dADP. dADP + Thioredoxin disulfide + H2O <=> Thioredoxin + ADP (R02017, EC 1.17.4.1). Catalysed by ribonucleoside-diphosphate reductase subunit M1: RRM1 (110078155); ribonucleoside-diphosphate reductase subunit M2: RRM2B (110073795), RRM2 (110080600).
Step 2: dADP <=> dATP. ATP + dADP <=> ADP + dATP (R01137, EC 2.7.4.6). Catalysed by nucleoside-diphosphate kinase: 110070570, NME7 (110074595), NME3 (110086705), NME4 (110089488), 110090964, NME1 (110090972); adenylate/nucleoside-diphosphate kinase: AK9 (110083140).
Step 3: New starting compound: GDP => dGDP. dGDP + Thioredoxin disulfide + H2O <=> GDP + Thioredoxin (R02019, EC 1.17.4.1). Catalysed by ribonucleoside-diphosphate reductase subunit M1: RRM1; ribonucleoside-diphosphate reductase subunit M2: RRM2B, RRM2.
Step 4: dGDP <=> dGTP. ATP + dGDP <=> ADP + dGTP (R01857, EC 2.7.4.6). Catalysed by nucleoside-diphosphate kinase: 110070570, NME7, NME3, NME4, 110090964, NME1; adenylate/nucleoside-diphosphate kinase: AK9.
Step 5: New starting compound: CDP => dCDP. dCDP + Thioredoxin disulfide + H2O <=> Thioredoxin + CDP (R02024, EC 1.17.4.1). Catalysed by ribonucleoside-diphosphate reductase subunit M1: RRM1; ribonucleoside-diphosphate reductase subunit M2: RRM2B, RRM2.
Step 6: dCDP <=> dCTP. ATP + dCDP <=> ADP + dCTP (R02326, EC 2.7.4.6). Catalysed by nucleoside-diphosphate kinase: 110070570, NME7, NME3, NME4, 110090964, NME1; adenylate/nucleoside-diphosphate kinase: AK9.
Step 7: New starting compound: UDP <=> dUDP. dUDP + Thioredoxin disulfide + H2O <=> Thioredoxin + UDP (R02018, EC 1.17.4.1). Catalysed by ribonucleoside-diphosphate reductase subunit M1: RRM1; ribonucleoside-diphosphate reductase subunit M2: RRM2B, RRM2.
Step 8: dUDP <=> dUTP. ATP + dUDP <=> ADP + dUTP (R02331, EC 2.7.4.6). Catalysed by nucleoside-diphosphate kinase: 110070570, NME7, NME3, NME4, 110090964, NME1; adenylate/nucleoside-diphosphate kinase: AK9.

## Adenine ribonucleotide degradation, AMP => Urate (module M00958, complete in this genome)
Step 1: AMP => IMP. AMP + H2O <=> IMP + Ammonia (R00181, EC 3.5.4.6). Catalysed by AMP deaminase: AMPD1 (110072323), AMPD3 (110077153), AMPD2 (110085274).
Step 2: IMP => Inosine. IMP + H2O <=> Inosine + Orthophosphate (R01126, EC 3.1.3.5). Catalysed by 5'-nucleotidase: NT5DC4 (110072068), NT5C1B (110074258), 110076563, NT5C2 (110077620), NT5C1A (110082799), NT5M (110090329); 5'-nucleotidase: NT5E (110081478).
Step 3: From the substrate of step 1: AMP => Adenosine. AMP + H2O <=> Adenosine + Orthophosphate (R00183, EC 3.1.3.5). Catalysed by 5'-nucleotidase: NT5DC4, NT5C1B, 110076563, NT5C2, NT5C1A, NT5M; 5'-nucleotidase: NT5E.
Step 4: Adenosine => Inosine. Adenosine + H2O <=> Inosine + Ammonia (R01560, EC 3.5.4.4). Catalysed by adenosine deaminase: ADA (110076769); purine-nucleoside/S-methyl-5'-thioadenosine phosphorylase / adenosine deaminase: LACC1 (110080813); adenosine deaminase CECR1: ADA2 (110076662).
Step 5: Inosine <=> Hypoxanthine. Inosine + Orthophosphate <=> Hypoxanthine + alpha-D-Ribose 1-phosphate (R01863, EC 2.4.2.1). Catalysed by purine-nucleoside phosphorylase: PNP (110089571), 110090826; purine-nucleoside/S-methyl-5'-thioadenosine phosphorylase / adenosine deaminase: LACC1.
Step 6: Hypoxanthine => Xanthine. Hypoxanthine + NAD+ + H2O <=> Xanthine + NADH + H+ (R01768, EC 1.17.1.4). Catalysed by xanthine dehydrogenase/oxidase: XDH (110087557). Alternatively: Hypoxanthine + Oxygen + H2O <=> Xanthine + Hydrogen peroxide (R01769, EC 1.17.3.2). Catalysed by xanthine dehydrogenase/oxidase: XDH.
Step 7: Xanthine => Urate. Xanthine + NAD+ + H2O <=> Urate + NADH + H+ (R02103, EC 1.17.1.4). Catalysed by xanthine dehydrogenase/oxidase: XDH. Alternatively: Xanthine + H2O + Oxygen <=> Urate + Hydrogen peroxide (R02107, EC 1.17.3.2). Catalysed by xanthine dehydrogenase/oxidase: XDH.

## Pyrimidine deoxyribonucleotide biosynthesis, UDP => dTTP (module M00938, complete in this genome)
Step 1: UDP <=> dUDP. Reaction R02018 (RRM1, RRM2B, RRM2), as in step 7 of module M00053.
Step 2: dUDP <=> dUTP. Reaction R02331 (110070570, NME7, NME3, NME4, 110090964, NME1, AK9), as in step 8 of module M00053.
Step 3: dUTP => dUMP. dUTP + H2O <=> dUMP + Diphosphate (R02100, EC 3.6.1.23). Catalysed by dUTP diphosphatase: DUT (110077255).
Step 4: dUMP => dTMP. dUMP + 5,10-Methylenetetrahydrofolate <=> Dihydrofolate + dTMP (R02101, EC 2.1.1.45). Catalysed by thymidylate synthase: TYMS (110079419).
Step 5: dTMP => dTDP. ATP + dTMP <=> ADP + dTDP (R02094, EC 2.7.4.9). Catalysed by dTMP kinase: DTYMK (110075274).
Step 6: dTDP <=> dTTP. ATP + dTDP <=> ADP + dTTP (R02093, EC 2.7.4.6). Catalysed by nucleoside-diphosphate kinase: 110070570, NME7, NME3, NME4, 110090964, NME1; adenylate/nucleoside-diphosphate kinase: AK9.

## Adenine ribonucleotide biosynthesis, IMP => ADP,ATP (module M00049, complete in this genome)
Step 1: IMP => N6-(1,2-Dicarboxyethyl)-AMP. GTP + IMP + L-Aspartate <=> GDP + Orthophosphate + N6-(1,2-Dicarboxyethyl)-AMP (R01135, EC 6.3.4.4). Catalysed by adenylosuccinate synthase: ADSS2 (110076023), 110080964, ADSS1 (110090953).
Step 2: N6-(1,2-Dicarboxyethyl)-AMP => AMP. N6-(1,2-Dicarboxyethyl)-AMP <=> Fumarate + AMP (R01083, EC 4.3.2.2). Catalysed by adenylosuccinate lyase: ADSL (110076046).
Step 3: AMP <=> ADP. ATP + AMP <=> 2 ADP (R00127, EC 2.7.4.3). Catalysed by adenylate kinase: AK1 (110078858), AK5 (110079522), AK8 (110079597), AK7 (110081348), ALKBH7 (110081756), AK2 (110082743), 110084419, AK4 (110085688); adenylate kinase: AK6 (110077342); adenylate/nucleoside-diphosphate kinase: AK9. Alternatively: Nucleoside triphosphate + AMP <=> NDP + ADP (R00333, EC 2.7.4.10). Catalysed by nucleoside-triphosphate--adenylate kinase: AK3 (110083248).
Step 4: ADP <=> ATP. ATP + NDP <=> ADP + Nucleoside triphosphate (R00331, EC 2.7.4.6). Catalysed by nucleoside-diphosphate kinase: 110070570, NME7, NME3, NME4, 110090964, NME1; adenylate/nucleoside-diphosphate kinase: AK9.

## Guanine ribonucleotide biosynthesis, IMP => GDP,GTP (module M00050, complete in this genome)
Step 1: IMP => Xanthosine 5'-phosphate. IMP + NAD+ + H2O <=> Xanthosine 5'-phosphate + NADH + H+ (R01130, EC 1.1.1.205). Catalysed by IMP dehydrogenase: IMPDH2 (110079918), IMPDH1 (110084428).
Step 2: Xanthosine 5'-phosphate => GMP. ATP + Xanthosine 5'-phosphate + Ammonia <=> AMP + Diphosphate + GMP (R01230, EC 6.3.5.2). Catalysed by GMP synthase (glutamine-hydrolysing): GMPS (110073086). Alternatively: ATP + Xanthosine 5'-phosphate + L-Glutamine + H2O <=> AMP + Diphosphate + GMP + L-Glutamate (R01231, EC 6.3.5.2). Catalysed by GMP synthase (glutamine-hydrolysing): GMPS.
Step 3: GMP <=> GDP. ATP + GMP <=> ADP + GDP (R00332, EC 2.7.4.8). Catalysed by guanylate kinase: GUK1 (110085105).
Step 4: GDP <=> GTP. ATP + GDP <=> ADP + GTP (R00330, EC 2.7.4.6). Catalysed by nucleoside-diphosphate kinase: 110070570, NME7, NME3, NME4, 110090964, NME1; adenylate/nucleoside-diphosphate kinase: AK9.

## Pyrimidine ribonucleotide biosynthesis, UMP => UDP/UTP,CDP/CTP (module M00052, complete in this genome)
Step 1: UMP <=> UDP. ATP + UMP <=> ADP + UDP (R00158, EC 2.7.4.14). Catalysed by UMP-CMP kinase: CMPK1 (110086553); UMP-CMP kinase 2, mitochondrial: CMPK2 (110069787).
Step 2: UDP <=> UTP. ATP + UDP <=> ADP + UTP (R00156, EC 2.7.4.6). Catalysed by nucleoside-diphosphate kinase: 110070570, NME7, NME3, NME4, 110090964, NME1; adenylate/nucleoside-diphosphate kinase: AK9.
Step 3: UTP => CTP. ATP + UTP + Ammonia <=> ADP + Orthophosphate + CTP (R00571, EC 6.3.4.2). Catalysed by CTP synthase: CTPS2 (110075441), CTPS1 (110088333). Alternatively: ATP + UTP + L-Glutamine + H2O <=> ADP + Orthophosphate + CTP + L-Glutamate (R00573, EC 6.3.4.2). Catalysed by CTP synthase: CTPS2, CTPS1.
Step 4: CTP <=> CDP. ATP + CDP <=> ADP + CTP (R00570, EC 2.7.4.6). Catalysed by nucleoside-diphosphate kinase: 110070570, NME7, NME3, NME4, 110090964, NME1; adenylate/nucleoside-diphosphate kinase: AK9.

## Guanine ribonucleotide degradation, GMP => Urate (module M00959, complete in this genome)
Step 1: GMP => Guanosine. GMP + H2O <=> Guanosine + Orthophosphate (R01227, EC 3.1.3.5). Catalysed by 5'-nucleotidase: NT5DC4, NT5C1B, 110076563, NT5C2, NT5C1A, NT5M; 5'-nucleotidase: NT5E.
Step 2: Guanosine <=> Guanine. Guanosine + Orthophosphate <=> Guanine + alpha-D-Ribose 1-phosphate (R02147, EC 2.4.2.1). Catalysed by purine-nucleoside phosphorylase: PNP, 110090826; purine-nucleoside/S-methyl-5'-thioadenosine phosphorylase / adenosine deaminase: LACC1.
Step 3: Guanine => Xanthine. Guanine + H2O <=> Xanthine + Ammonia (R01676, EC 3.5.4.3). Catalysed by guanine deaminase: GDA (110081708).
Step 4: Xanthine => Urate. Reaction R02103 (XDH), as in step 7 of module M00958. Alternatively: Reaction R02107 (XDH), as in step 7 of module M00958.

## Further reactions
* ADP => AMP. ADP + H2O <=> AMP + Orthophosphate (R00122, EC 3.6.1.5). Catalysed by apyrase: ENTPD3 (110082161), ENTPD8 (110082944), ENTPD1 (110084053).
* Adenine <=> AMP. AMP + Diphosphate <=> Adenine + 5-Phospho-alpha-D-ribose 1-diphosphate (R00190, EC 2.4.2.7). Catalysed by adenine phosphoribosyltransferase: APRT (110076342).
* Hypoxanthine => IMP. IMP + Diphosphate <=> Hypoxanthine + 5-Phospho-alpha-D-ribose 1-diphosphate (R01132, EC 2.4.2.8). Catalysed by hypoxanthine phosphoribosyltransferase: HPRT1 (110088174).
* GDP => GMP. GDP + H2O <=> GMP + Orthophosphate (R00328, EC 3.6.1.5, 3.6.1.6). Catalysed by apyrase: ENTPD3, ENTPD8, ENTPD1; ectonucleoside triphosphate diphosphohydrolase 5/6: ENTPD6 (110079567), ENTPD5 (110086369); soluble calcium-activated nucleotidase 1: CANT1 (110090286); ectonucleoside triphosphate diphosphohydrolase 4: ENTPD4 (110072190).
* GMP => IMP. IMP + Ammonia + NADP+ <=> GMP + NADPH + H+ (R01134, EC 1.7.1.7). Catalysed by GMP reductase: GMPR (110081695), GMPR2 (110088277).
* Deoxyguanosine => dGMP. ATP + Deoxyguanosine <=> ADP + dGMP (R01967, EC 2.7.1.113). Catalysed by deoxycitidine/deoxyadenosine/deoxyguanosine kinase: 110073482, DCK (110085258); deoxyguanosine kinase: DGUOK (110072086).
* dGMP => Deoxyguanosine. dGMP + H2O <=> Deoxyguanosine + Orthophosphate (R01968, EC 3.1.3.5, 3.1.3.89). Catalysed by 5'-nucleotidase: NT5DC4, NT5C1B, 110076563, NT5C2, NT5C1A, NT5M; 5'-deoxynucleotidase: HDDC2 (110077570); 5'-nucleotidase: NT5E.
* Deoxyguanosine <=> Guanine. Deoxyguanosine + Orthophosphate <=> Guanine + 2-Deoxy-D-ribose 1-phosphate (R01969, EC 2.4.2.1). Catalysed by purine-nucleoside phosphorylase: PNP, 110090826.
* Guanine => GMP. GMP + Diphosphate <=> Guanine + 5-Phospho-alpha-D-ribose 1-diphosphate (R01229, EC 2.4.2.8). Catalysed by hypoxanthine phosphoribosyltransferase: HPRT1.
* dGMP <=> dGDP. ATP + dGMP <=> ADP + dGDP (R02090, EC 2.7.4.8). Catalysed by guanylate kinase: GUK1.
* CDP => CMP. CDP + H2O <=> CMP + Orthophosphate (R00514, EC 3.6.1.5). Catalysed by apyrase: ENTPD3, ENTPD8, ENTPD1.
* UMP => Uridine. UMP + H2O <=> Uridine + Orthophosphate (R00963, EC 3.1.3.5). Catalysed by 5'-nucleotidase: NT5DC4, NT5C1B, 110076563, NT5C2, NT5C1A, NT5M; 5'-nucleotidase: NT5E.
* Uridine => UMP. ATP + Uridine <=> ADP + UMP (R00964, EC 2.7.1.48). Catalysed by uridine kinase: UCK1 (110079601), 110086994, UCKL1 (110089376), UCK2 (110089739).
* Uridine => UMP. GTP + Uridine <=> GDP + UMP (R00968, EC 2.7.1.48). Catalysed by uridine kinase: UCK1, 110086994, UCKL1, UCK2.
* Uridine <=> Uracil. Uridine + Orthophosphate <=> Uracil + alpha-D-Ribose 1-phosphate (R01876, EC 2.4.2.3). Catalysed by uridine phosphorylase: UPP2 (110083049), UPP1 (110091415).
* CMP => Cytidine. CMP + H2O <=> Cytidine + Orthophosphate (R00511, EC 3.1.3.5, 3.1.3.91). Catalysed by 5'-nucleotidase: NT5DC4, NT5C1B, 110076563, NT5C2, NT5C1A, NT5M; 5'-nucleotidase: NT5E; 7-methylguanosine nucleotidase: 110082042, NT5C3A (110088762), NT5C3B (110088989).
* Cytidine => CMP. ATP + Cytidine <=> ADP + CMP (R00513, EC 2.7.1.48). Catalysed by uridine kinase: UCK1, 110086994, UCKL1, UCK2.
* CMP <=> CDP. ATP + CMP <=> ADP + CDP (R00512, EC 2.7.4.14). Catalysed by UMP-CMP kinase: CMPK1; UMP-CMP kinase 2, mitochondrial: CMPK2.
* Cytidine => CMP. GTP + Cytidine <=> GDP + CMP (R00517, EC 2.7.1.48). Catalysed by uridine kinase: UCK1, 110086994, UCKL1, UCK2.
* Cytidine => Uridine. Cytidine + H2O <=> Uridine + Ammonia (R01878, EC 3.5.4.5). Catalysed by cytidine deaminase: CDA (110070863).
* dCTP => dCMP. dCTP + H2O <=> dCMP + Diphosphate (R01668, EC 3.6.1.12). Catalysed by dCTP diphosphatase: DCTPP1 (110090066).
* dCMP => dUMP. dCMP + H2O <=> dUMP + Ammonia (R01663, EC 3.5.4.12). Catalysed by dCMP deaminase: DCTD (110084021).
* dUMP => dUDP. ATP + dUMP <=> ADP + dUDP (R02098, EC 2.7.4.9). Catalysed by dTMP kinase: DTYMK.
* dUMP => Deoxyuridine. dUMP + H2O <=> Deoxyuridine + Orthophosphate (R02102, EC 3.1.3.5, 3.1.3.89). Catalysed by 5'-nucleotidase: NT5DC4, NT5C1B, 110076563, NT5C2, NT5C1A, NT5M; 5'-deoxynucleotidase: HDDC2; 5'-nucleotidase: NT5E.
* Deoxyuridine => dUMP. ATP + Deoxyuridine <=> ADP + dUMP (R02099, EC 2.7.1.21). Catalysed by thymidine kinase: TK1 (110090473), TK2 (110090662).
* dCMP => Deoxycytidine. dCMP + H2O <=> Deoxycytidine + Orthophosphate (R01664, EC 3.1.3.5, 3.1.3.89). Catalysed by 5'-nucleotidase: NT5DC4, NT5C1B, 110076563, NT5C2, NT5C1A, NT5M; 5'-deoxynucleotidase: HDDC2; 5'-nucleotidase: NT5E.
* Deoxycytidine => dCMP. ATP + Deoxycytidine <=> ADP + dCMP (R01666, EC 2.7.1.74). Catalysed by deoxycitidine/deoxyadenosine/deoxyguanosine kinase: 110073482, DCK.
* dCMP <=> dCDP. ATP + dCMP <=> ADP + dCDP (R01665, EC 2.7.4.14). Catalysed by UMP-CMP kinase: CMPK1; UMP-CMP kinase 2, mitochondrial: CMPK2.
* Deoxycytidine => Deoxyuridine. Deoxycytidine + H2O <=> Deoxyuridine + Ammonia (R02485, EC 3.5.4.5). Catalysed by cytidine deaminase: CDA.
* dTMP => Thymidine. dTMP + H2O <=> Thymidine + Orthophosphate (R01569, EC 3.1.3.5, 3.1.3.89). Catalysed by 5'-nucleotidase: NT5DC4, NT5C1B, 110076563, NT5C2, NT5C1A, NT5M; 5'-deoxynucleotidase: HDDC2; 5'-nucleotidase: NT5E.
* Thymidine => dTMP. ATP + Thymidine <=> ADP + dTMP (R01567, EC 2.7.1.21). Catalysed by thymidine kinase: TK1, TK2.
* Thymidine <=> Thymine. Thymidine + Orthophosphate <=> Thymine + 2-Deoxy-D-ribose 1-phosphate (R01570, EC 2.4.2.4). Catalysed by thymidine phosphorylase: TYMP (110090284).
* dTDP => dTMP. dTDP + H2O <=> dTMP + Orthophosphate (R02092, EC 3.6.1.5). Catalysed by apyrase: ENTPD3, ENTPD8, ENTPD1.
* dTTP => dTDP. dTTP + H2O <=> dTDP + Orthophosphate (R02095, EC 3.6.1.5). Catalysed by apyrase: ENTPD3, ENTPD8, ENTPD1.
* dTTP => dTMP. dTTP + H2O <=> dTMP + Diphosphate (R11323, EC 3.6.1.9, 3.6.1.-). Catalysed by ectonucleotide pyrophosphatase/phosphodiesterase family member 1/3: ENPP1 (110091419), ENPP3 (110091421); putative bifunctional nucleoside triphosphate pyrophosphatase / methyltransferase: ASMTL (110089752).
* Adenosine <=> AMP. ATP + Adenosine <=> ADP + AMP (R00185, EC 2.7.1.20). Catalysed by adenosine kinase: ADK (110077800).
* Adenosine <=> Adenine. Adenosine + Orthophosphate <=> Adenine + alpha-D-Ribose 1-phosphate (R01561, EC 2.4.2.1). Catalysed by purine-nucleoside phosphorylase: PNP, 110090826; purine-nucleoside/S-methyl-5'-thioadenosine phosphorylase / adenosine deaminase: LACC1.
* Xanthine => Xanthosine 5'-phosphate. Xanthosine 5'-phosphate + Diphosphate <=> Xanthine + 5-Phospho-alpha-D-ribose 1-diphosphate (R02142, EC 2.4.2.8). Catalysed by hypoxanthine phosphoribosyltransferase: HPRT1.
* Xanthosine 5'-phosphate => Xanthosine. Xanthosine 5'-phosphate + H2O <=> Xanthosine + Orthophosphate (R02719, EC 3.1.3.5). Catalysed by 5'-nucleotidase: NT5DC4, NT5C1B, 110076563, NT5C2, NT5C1A, NT5M; 5'-nucleotidase: NT5E.
* Xanthosine <=> Xanthine. Xanthosine + Orthophosphate <=> Xanthine + alpha-D-Ribose 1-phosphate (R02297, EC 2.4.2.1). Catalysed by purine-nucleoside phosphorylase: PNP, 110090826.
* ATP => ADP. ATP + H2O <=> ADP + Orthophosphate (R00086, EC 3.6.1.15, 3.6.1.5, 3.6.1.-). Catalysed by adenosinetriphosphatase: ENTPD2 (110078800); apyrase: ENTPD3, ENTPD8, ENTPD1; nucleoside-triphosphatase: NTPCR (110075482).
* ATP => AMP. ATP + H2O <=> AMP + Diphosphate (R00087, EC 3.6.1.9). Catalysed by ectonucleotide pyrophosphatase/phosphodiesterase family member 1/3: ENPP1, ENPP3.
* GTP => GDP. GTP + H2O <=> GDP + Orthophosphate (R00335, EC 3.6.1.5). Catalysed by apyrase: ENTPD3, ENTPD8, ENTPD1.
* GTP => GMP. GTP + H2O <=> GMP + Diphosphate (R00426, EC 3.6.1.9). Catalysed by ectonucleotide pyrophosphatase/phosphodiesterase family member 1/3: ENPP1, ENPP3.
* UTP => UDP. UTP + H2O <=> UDP + Orthophosphate (R00159, EC 3.6.1.5). Catalysed by apyrase: ENTPD3, ENTPD8, ENTPD1.
* UTP => UMP. UTP + H2O <=> UMP + Diphosphate (R00662, EC 3.6.1.9, 3.6.1.-). Catalysed by ectonucleotide pyrophosphatase/phosphodiesterase family member 1/3: ENPP1, ENPP3; putative bifunctional nucleoside triphosphate pyrophosphatase / methyltransferase: ASMTL.
* CTP => CMP. CTP + H2O <=> CMP + Diphosphate (R00515, EC 3.6.1.9, 3.6.1.-). Catalysed by ectonucleotide pyrophosphatase/phosphodiesterase family member 1/3: ENPP1, ENPP3; putative bifunctional nucleoside triphosphate pyrophosphatase / methyltransferase: ASMTL.
* CTP => CDP. CTP + H2O <=> CDP + Orthophosphate (R00569, EC 3.6.1.5). Catalysed by apyrase: ENTPD3, ENTPD8, ENTPD1.
* XTP => Xanthosine 5'-phosphate. XTP + H2O <=> Xanthosine 5'-phosphate + Diphosphate (R02720, EC 3.6.1.66). Catalysed by XTP/dITP diphosphohydrolase: ITPA (110081640).
* dIDP <=> dITP. ATP + dIDP <=> ADP + dITP (R03530, EC 2.7.4.6). Catalysed by nucleoside-diphosphate kinase: 110070570, NME7, NME3, NME4, 110090964, NME1; adenylate/nucleoside-diphosphate kinase: AK9.
* dITP => 2'-Deoxyinosine 5'-phosphate. dITP + H2O <=> 2'-Deoxyinosine 5'-phosphate + Diphosphate (R03531, EC 3.6.1.66). Catalysed by XTP/dITP diphosphohydrolase: ITPA.
* 2'-Deoxyinosine 5'-phosphate => Deoxyinosine. 2'-Deoxyinosine 5'-phosphate + H2O <=> Deoxyinosine + Orthophosphate (R12958, EC 3.1.3.5, 3.1.3.89). Catalysed by 5'-nucleotidase: NT5DC4, NT5C1B, 110076563, NT5C2, NT5C1A, NT5M; 5'-deoxynucleotidase: HDDC2; 5'-nucleotidase: NT5E.
* Deoxyinosine <=> Hypoxanthine. Deoxyinosine + Orthophosphate <=> Hypoxanthine + 2-Deoxy-D-ribose 1-phosphate (R02748, EC 2.4.2.1). Catalysed by purine-nucleoside phosphorylase: PNP, 110090826.
* dIDP => 2'-Deoxyinosine 5'-phosphate. dIDP + H2O <=> 2'-Deoxyinosine 5'-phosphate + Orthophosphate (R10235, EC 3.6.1.64). Catalysed by U8 snoRNA-decapping enzyme: 110078648.
* ITP => IDP. ITP + H2O <=> IDP + Orthophosphate (R00719, EC 3.6.1.5). Catalysed by apyrase: ENTPD3, ENTPD8, ENTPD1.
* IDP <=> ITP. ATP + IDP <=> ADP + ITP (R00722, EC 2.7.4.6). Catalysed by nucleoside-diphosphate kinase: 110070570, NME7, NME3, NME4, 110090964, NME1; adenylate/nucleoside-diphosphate kinase: AK9.
* IDP => IMP. IDP + H2O <=> IMP + Orthophosphate (R00961, EC 3.6.1.5, 3.6.1.6, 3.6.1.64). Catalysed by apyrase: ENTPD3, ENTPD8, ENTPD1; ectonucleoside triphosphate diphosphohydrolase 5/6: ENTPD6, ENTPD5; soluble calcium-activated nucleotidase 1: CANT1; ectonucleoside triphosphate diphosphohydrolase 4: ENTPD4; U8 snoRNA-decapping enzyme: 110078648.
* dAMP <=> dADP. ATP + dAMP <=> ADP + dADP (R01547, EC 2.7.4.3). Catalysed by adenylate kinase: AK1, AK5, AK8, AK7, ALKBH7, AK2, 110084419, AK4; adenylate kinase: AK6; adenylate/nucleoside-diphosphate kinase: AK9.
* dAMP => Deoxyadenosine. dAMP + H2O <=> Deoxyadenosine + Orthophosphate (R02088, EC 3.1.3.5, 3.1.3.89). Catalysed by 5'-nucleotidase: NT5DC4, NT5C1B, 110076563, NT5C2, NT5C1A, NT5M; 5'-deoxynucleotidase: HDDC2; 5'-nucleotidase: NT5E.
* Deoxyadenosine => dAMP. ATP + Deoxyadenosine <=> ADP + dAMP (R02089, EC 2.7.1.76). Catalysed by deoxycitidine/deoxyadenosine/deoxyguanosine kinase: 110073482, DCK.
* Deoxyadenosine => Deoxyinosine. Deoxyadenosine + H2O <=> Deoxyinosine + Ammonia (R02556, EC 3.5.4.4). Catalysed by adenosine deaminase: ADA; adenosine deaminase CECR1: ADA2.
* Deoxyadenosine <=> Adenine. Deoxyadenosine + Orthophosphate <=> Adenine + 2-Deoxy-D-ribose 1-phosphate (R02557, EC 2.4.2.1). Catalysed by purine-nucleoside phosphorylase: PNP, 110090826.

## Modules complete in this genome
* Adenine ribonucleotide biosynthesis, IMP => ADP,ATP (M00049)
* Guanine ribonucleotide biosynthesis, IMP => GDP,GTP (M00050)
* Pyrimidine ribonucleotide biosynthesis, UMP => UDP/UTP,CDP/CTP (M00052)
* Deoxyribonucleotide biosynthesis, ADP/GDP/CDP/UDP => dATP/dGTP/dCTP/dUTP (M00053)
* Pyrimidine deoxyribonucleotide biosynthesis, UDP => dTTP (M00938)
* Guanine ribonucleotide degradation, GMP => Urate (M00959)
* Adenine ribonucleotide degradation, AMP => Urate (M00958)
